AGORA 1.03 Solobacterium moorei F0204: Thiamine metabolism
Organism: Solobacterium moorei F0204
3 reactions and 4 genes.

reaction | equation | compartment | EC | gene rule | PMID
THZPSN: thiazole phosphate synthesis | ATP + L-cysteine + 1-deoxy-D-xylulose 5-phosphate + L-tyrosine -> 4-Hydroxy-benzyl alcohol + 4-Methyl-5-(2-phosphoethyl)-thiazole + L-alanine + AMP + CO2 + H2O + H+ + Diphosphate | cytosol | - | (g.3055.peg.393) and (g.3055.peg.266) | -
TMDPK: Thiamin Pyrophosphokinase (Ec 2.7.6.2) | ATP + Thiamin -> AMP + H+ + Thiamine diphosphate | cytosol | 2.7.6.2 | g.3055.peg.1788 | -
TMN: thiaminase | H2O + Thiamin -> 4-Amino-5-hydroxymethyl-2-methylpyrimidine + 4-Methyl-5-(2-hydroxyethyl)-thiazole + H+ | cytosol | 3.5.99.2 | g.3055.peg.322 | -

Genes: g.3055.peg.393, g.3055.peg.266, g.3055.peg.1788, g.3055.peg.322